A KEGG organism pathway
Organism: Synechococcus sp. LA31 (Prokaryotes > Bacteria > Cyanobacteriota > Synechococcus)
Derived from the reference map by orthology, which does not show that the pathway is active here.
Only part of this genome's gene assignments is listed here. (part 2 of 2)

Further reactions:
- cis-Aconitate <=> Isocitrate. Isocitrate <=> cis-Aconitate + H2O (R01900, EC 4.2.1.3). Catalysed by aconitate hydratase 2 / 2-methylisocitrate dehydratase: acnB.
- delta-Carotene <=> alpha-Carotene (R06962, EC 5.5.1.19). Catalysed by lycopene beta-cyclase: KJJ24_07390.
- beta-Carotene <=> Echinenone. beta-Carotene + 2 Reduced acceptor + 2 Oxygen <=> Echinenone + 2 Acceptor + 3 H2O (R05345, EC 1.14.99.63). Catalysed by beta-carotene/zeaxanthin 4-ketolase: KJJ24_06580.
- Echinenone <=> Canthaxanthin. Echinenone + 2 Reduced acceptor + 2 Oxygen <=> Canthaxanthin + 2 Acceptor + 3 H2O (R07563, EC 1.14.99.63). Catalysed by beta-carotene/zeaxanthin 4-ketolase: KJJ24_06580.
- L-Arogenate <=> L-Tyrosine. L-Arogenate + NADP+ <=> L-Tyrosine + CO2 + NADPH + H+ (R00733, EC 1.3.1.78). Catalysed by arogenate dehydrogenase (NADP+): KJJ24_09430.
- L-Ornithine <=> D-Ornithine (R00672, EC 5.1.1.12). Catalysed by ornithine racemase: KJJ24_04100.
- L-Arogenate <=> L-Phenylalanine. L-Arogenate <=> L-Phenylalanine + H2O + CO2 (R00691, EC 4.2.1.51). Catalysed by prephenate dehydratase: pheA.
- 2-Methyl-6-solanyl-1,4-benzoquinol <=> Plastoquinol-9. S-Adenosyl-L-methionine + 2-Methyl-6-solanyl-1,4-benzoquinol <=> S-Adenosyl-L-homocysteine + Plastoquinol-9 (R10709, EC 2.1.1.295). Catalysed by MPBQ/MSBQ methyltransferase: KJJ24_10005.
- L-Histidine => Hercynine. L-Histidine + 3 S-Adenosyl-L-methionine + H+ <=> Hercynine + 3 S-Adenosyl-L-homocysteine (R01169, EC 2.1.1.44). Catalysed by L-histidine Nalpha-methyltransferase: egtD (KJJ24_11090).
- trans,trans-Farnesyl diphosphate <=> di-trans,poly-cis-Undecaprenyl diphosphate. trans,trans-Farnesyl diphosphate + 8 Isopentenyl diphosphate <=> di-trans,poly-cis-Undecaprenyl diphosphate + 8 Diphosphate (R06447, EC 2.5.1.31). Catalysed by undecaprenyl diphosphate synthase: KJJ24_07035.
- Acyl-carrier protein + Malonyl-CoA <=> Malonyl-[acyl-carrier protein]. Malonyl-CoA + Acyl-carrier protein <=> CoA + Malonyl-[acyl-carrier protein] (R01626, EC 2.3.1.39). Catalysed by [acyl-carrier-protein] S-malonyltransferase: fabD (KJJ24_13460).
- Acetyl-CoA <=> Malonyl-CoA. ATP + Acetyl-CoA + HCO3- <=> ADP + Orthophosphate + Malonyl-CoA (R00742, EC 6.4.1.2). Catalysed by acetyl-CoA carboxylase, biotin carboxylase subunit: accC (KJJ24_08550); acetyl-CoA carboxylase carboxyl transferase subunit alpha: KJJ24_02500; acetyl-CoA carboxylase carboxyl transferase subunit beta: accD (KJJ24_05305); acetyl-CoA carboxylase biotin carboxyl carrier protein: accB (KJJ24_11775).
- Acetaldehyde <=> Acetate. Acetaldehyde + NAD+ + H2O <=> Acetate + NADH + H+ (R00710, EC 1.2.1.3). Catalysed by aldehyde dehydrogenase (NAD+): KJJ24_13775.
- Acetate <=> Acetyl-CoA. ATP + Acetate + CoA <=> AMP + Diphosphate + Acetyl-CoA (R00235, EC 6.2.1.1). Catalysed by acetyl-CoA synthetase: acs (KJJ24_03455).
- cis-beta-D-Glucosyl-2-hydroxycinnamate <=> cis-2-Hydroxycinnamate. cis-beta-D-Glucosyl-2-hydroxycinnamate + H2O <=> cis-2-Hydroxycinnamate + D-Glucose (R04998, EC 3.2.1.21). Catalysed by beta-glucosidase: KJJ24_05945, KJJ24_09055.
- Malonyl-CoA <=> Dodecanoyl-[acyl-carrier protein]. Malonyl-CoA + Acetyl-CoA <=> Dodecanoyl-[acyl-carrier protein] (R11671). Catalysed by 3-oxoacyl-[acyl-carrier protein] reductase: fabG (KJJ24_07650); enoyl-[acyl-carrier protein] reductase I: fabI (KJJ24_10570); [acyl-carrier-protein] S-malonyltransferase: fabD.
- L-Aspartate <=> Oxaloacetate. L-Aspartate + 2-Oxoglutarate <=> Oxaloacetate + L-Glutamate (R00355, EC 2.6.1.1). Catalysed by aspartate aminotransferase: KJJ24_05525.
- Pyruvate <=> Phosphoenolpyruvate. ATP + Pyruvate + H2O <=> AMP + Phosphoenolpyruvate + Orthophosphate (R00199, EC 2.7.9.2). Catalysed by pyruvate, water dikinase: ppsA (KJJ24_02835).
- Pyruvate <=> Phosphoenolpyruvate. ATP + Pyruvate <=> ADP + Phosphoenolpyruvate (R00200, EC 2.7.1.40). Catalysed by pyruvate kinase: pyk (KJJ24_04790).
- Pyruvate <=> Acetyl-CoA. Pyruvate + CoA + NAD+ <=> Acetyl-CoA + CO2 + NADH + H+ (R00209, EC 1.2.1.104). Catalysed by pyruvate dehydrogenase E1 component subunit alpha: pdhA (KJJ24_00195); pyruvate dehydrogenase E1 component subunit beta: KJJ24_03650; dihydrolipoyl dehydrogenase: lpdA; pyruvate dehydrogenase E2 component (dihydrolipoyllysine-residue acetyltransferase): KJJ24_14795.
- Pyruvate <=> Acetyl-CoA. 2 Reduced ferredoxin + Acetyl-CoA + CO2 + 2 H+ <=> 2 Oxidized ferredoxin + Pyruvate + CoA (R01196, EC 1.2.7.1). Catalysed by pyruvate-ferredoxin/flavodoxin oxidoreductase: nifJ (KJJ24_02780).
- 4-Coumarate <=> 4-Hydroxystyrene. 4-Coumarate <=> 4-Hydroxystyrene + CO2 (R02952, EC 4.1.1.102). Catalysed by flavin prenyltransferase: KJJ24_05400.
- Sinapyl alcohol <=> Syringyl lignin (R03919, EC 1.11.1.21). Catalysed by catalase-peroxidase: katG (KJJ24_05120).
- L-Tyrosine <=> 3-(4-Hydroxyphenyl)pyruvate. L-Tyrosine + 2-Oxoglutarate <=> 3-(4-Hydroxyphenyl)pyruvate + L-Glutamate (R00734, EC 2.6.1.1, 2.6.1.9). Catalysed by aspartate aminotransferase: KJJ24_05525; histidinol-phosphate aminotransferase: KJJ24_13050.
- Coniferyl alcohol <=> Guaiacyl lignin (R02596, EC 1.11.1.21). Catalysed by catalase-peroxidase: katG.
- 4-Coumaryl alcohol <=> p-Hydroxyphenyl lignin (R04007, EC 1.11.1.21). Catalysed by catalase-peroxidase: katG.
- Geranylgeranyl diphosphate <=> Phytyl diphosphate. Geranylgeranyl diphosphate + 3 H+ + 3 NADPH <=> Phytyl diphosphate + 3 NADP+ (R02063, EC 1.3.1.83). Catalysed by geranylgeranyl diphosphate/geranylgeranyl-bacteriochlorophyllide a reductase: chlP (KJJ24_03855).
- Geranylgeranyl diphosphate <=> all-trans-Nonaprenyl diphosphate. Geranylgeranyl diphosphate + 5 Isopentenyl diphosphate <=> all-trans-Nonaprenyl diphosphate + 5 Diphosphate (R09251, EC 2.5.1.85). Catalysed by all-trans-nonaprenyl-diphosphate synthase: sds (KJJ24_03445).
- all-trans-Neurosporene <=> beta-Zeacarotene (R04801, EC 5.5.1.19). Catalysed by lycopene beta-cyclase: KJJ24_07390.
- Dimethylallyl diphosphate <=> tRNA containing 6-isopentenyladenosine. Dimethylallyl diphosphate + tRNA adenine <=> Diphosphate + tRNA containing 6-isopentenyladenosine (R01122, EC 2.5.1.75). Catalysed by tRNA dimethylallyltransferase: miaA (KJJ24_11225).
- Dimethylallyl diphosphate <=> 1-Hydroxy-2-methyl-2-butenyl 4-diphosphate. Dimethylallyl diphosphate + 2 Oxidized ferredoxin + H2O <=> 1-Hydroxy-2-methyl-2-butenyl 4-diphosphate + 2 Reduced ferredoxin + 2 H+ (R08210, EC 1.17.7.4). Catalysed by 4-hydroxy-3-methylbut-2-en-1-yl diphosphate reductase: KJJ24_10420.
- (S)-2-Acetolactate <=> (R)-Acetoin. (S)-2-Acetolactate <=> (R)-Acetoin + CO2 (R02948, EC 4.1.1.5). Catalysed by acetolactate decarboxylase: budA (KJJ24_01235).
- 2-Oxoglutarate <=> Succinyl-CoA. 2-Oxoglutarate + CoA + NAD+ <=> Succinyl-CoA + CO2 + NADH + H+ (R08549, EC 1.2.1.105). Catalysed by dihydrolipoyl dehydrogenase: lpdA.
- L-Glutamate <=> L-Glutamyl 5-phosphate. ATP + L-Glutamate <=> ADP + L-Glutamyl 5-phosphate (R00239, EC 2.7.2.11). Catalysed by glutamate 5-kinase: proB (KJJ24_05275).
- L-Glutamate <=> N-Acetyl-L-glutamate. Acetyl-CoA + L-Glutamate <=> CoA + N-Acetyl-L-glutamate (R00259, EC 2.3.1.1). Catalysed by glutamate N-acetyltransferase / amino-acid N-acetyltransferase: argJ (KJJ24_12775).
- N-Acetyl-L-glutamate <=> N-Acetyl-L-glutamate 5-phosphate. ATP + N-Acetyl-L-glutamate <=> ADP + N-Acetyl-L-glutamate 5-phosphate (R02649, EC 2.7.2.8). Catalysed by acetylglutamate kinase: argB (KJJ24_03020).
- Uroporphyrinogen I <=> Coproporphyrinogen I. Uroporphyrinogen I <=> Coproporphyrinogen I + 4 CO2 (R04972, EC 4.1.1.37). Catalysed by uroporphyrinogen decarboxylase: hemE.
- Protoporphyrin <=> Magnesium protoporphyrin. ATP + Protoporphyrin + Magnesium cation + H2O <=> ADP + Orthophosphate + Magnesium protoporphyrin + 2 H+ (R03877, EC 6.6.1.1). Catalysed by magnesium chelatase subunit H: KJJ24_05700; magnesium chelatase subunit D: bchD (KJJ24_10620); magnesium chelatase subunit I: bchI (KJJ24_07460).
- Magnesium protoporphyrin <=> Magnesium protoporphyrin monomethyl ester. S-Adenosyl-L-methionine + Magnesium protoporphyrin <=> S-Adenosyl-L-homocysteine + Magnesium protoporphyrin monomethyl ester (R04237, EC 2.1.1.11). Catalysed by magnesium-protoporphyrin O-methyltransferase: bchM (KJJ24_13180).
- Magnesium protoporphyrin monomethyl ester <=> 13(1)-Hydroxy-magnesium-protoporphyrin IX 13-monomethyl ester. Magnesium protoporphyrin monomethyl ester + NADPH + H+ + Oxygen <=> 13(1)-Hydroxy-magnesium-protoporphyrin IX 13-monomethyl ester + NADP+ + H2O (R06265, EC 1.14.13.81). Catalysed by magnesium-protoporphyrin IX monomethyl ester (oxidative) cyclase: acsF (KJJ24_05415).
- 13(1)-Hydroxy-magnesium-protoporphyrin IX 13-monomethyl ester <=> 13(1)-Oxo-magnesium-protoporphyrin IX 13-monomethyl ester. 13(1)-Hydroxy-magnesium-protoporphyrin IX 13-monomethyl ester + NADPH + H+ + Oxygen <=> 13(1)-Oxo-magnesium-protoporphyrin IX 13-monomethyl ester + NADP+ + 2 H2O (R06266, EC 1.14.13.81). Catalysed by magnesium-protoporphyrin IX monomethyl ester (oxidative) cyclase: acsF.
- 13(1)-Oxo-magnesium-protoporphyrin IX 13-monomethyl ester <=> Divinylprotochlorophyllide. 13(1)-Oxo-magnesium-protoporphyrin IX 13-monomethyl ester + NADPH + H+ + Oxygen <=> Divinylprotochlorophyllide + NADP+ + 2 H2O (R06267, EC 1.14.13.81). Catalysed by magnesium-protoporphyrin IX monomethyl ester (oxidative) cyclase: acsF.
- Biliverdin <=> (3Z)-Phycocyanobilin. Biliverdin + 4 Reduced ferredoxin <=> (3Z)-Phycocyanobilin + 4 Oxidized ferredoxin (R05817, EC 1.3.7.5). Catalysed by phycocyanobilin:ferredoxin oxidoreductase: KJJ24_03785.
- Heme <=> Heme O. Heme + H2O + trans,trans-Farnesyl diphosphate <=> Heme O + Diphosphate (R07411, EC 2.5.1.141). Catalysed by heme o synthase: KJJ24_07690.
- Heme O <=> Heme A. Heme O + H2O + 2 Acceptor <=> Heme A + 2 Reduced acceptor (R07412, EC 1.17.99.9). Catalysed by heme a synthase: KJJ24_07695.
- Heme <=> Biliverdin. Heme + 6 Reduced ferredoxin + 3 Oxygen + 6 H+ <=> Biliverdin + Fe2+ + CO + 6 Oxidized ferredoxin + 3 H2O (R11579, EC 1.14.15.20). Catalysed by heme oxygenase (biliverdin-producing, ferredoxin): KJJ24_10775.
- 3-Phospho-D-glycerate <=> 3-Phospho-D-glyceroyl phosphate. ATP + 3-Phospho-D-glycerate <=> ADP + 3-Phospho-D-glyceroyl phosphate (R01512, EC 2.7.2.3). Catalysed by phosphoglycerate kinase: KJJ24_12945.
- 3-Phospho-D-glycerate <=> 3-Phosphonooxypyruvate. 3-Phospho-D-glycerate + NAD+ <=> 3-Phosphonooxypyruvate + NADH + H+ (R01513, EC 1.1.1.95). Catalysed by D-3-phosphoglycerate dehydrogenase / 2-oxoglutarate reductase: serA (KJJ24_14560).
- L-Serine <=> Pyruvate. L-Serine <=> Pyruvate + Ammonia (R00220, EC 4.3.1.19). Catalysed by threonine dehydratase: ilvA (KJJ24_04765).
- L-Homocysteine <=> L-Methionine. 5-Methyltetrahydrofolate + L-Homocysteine <=> Tetrahydrofolate + L-Methionine (R00946, EC 2.1.1.13). Catalysed by 5-methyltetrahydrofolate--homocysteine methyltransferase: metH (KJJ24_04305).
- 2-(2'-Methylthio)ethylmalic acid <=> 3-(2'-Methylthio)ethylmalic acid (R08620, EC 4.2.1.170). Catalysed by 3-isopropylmalate/(R)-2-methylmalate dehydratase large subunit: leuC.
- 2-Oxo-5-methylthiopentanoic acid <=> Homomethionine. 2-Oxo-5-methylthiopentanoic acid + L-Amino acid <=> Homomethionine + 2-Oxo acid (R08622, EC 2.6.1.-). Catalysed by branched-chain amino acid aminotransferase: KJJ24_04310.
- 2-Phospho-D-glycerate <=> Phosphoenolpyruvate. 2-Phospho-D-glycerate <=> Phosphoenolpyruvate + H2O (R00658, EC 4.2.1.11). Catalysed by enolase 1/2/3: eno (KJJ24_12820).
- 2-Phospho-D-glycerate <=> 3-Phospho-D-glycerate (R01518, EC 5.4.2.12). Catalysed by 2,3-bisphosphoglycerate-independent phosphoglycerate mutase: gpmI (KJJ24_14480).
- Ammonia <=> L-Glutamine. L-Glutamine + H2O <=> L-Glutamate + Ammonia (R00256, EC 3.5.1.2, 6.3.5.5). Catalysed by carbamoyl-phosphate synthase large subunit: carB; carbamoyl-phosphate synthase small subunit: carA; phosphoribosylformylglycinamidine synthase subunit PurQ / glutaminase: purQ (KJJ24_03980).
- L-Proline <=> (S)-1-Pyrroline-5-carboxylate. L-Proline + NAD+ <=> (S)-1-Pyrroline-5-carboxylate + NADH + H+ (R01248, EC 1.5.1.2). Catalysed by pyrroline-5-carboxylate reductase: proC (KJJ24_13875).
- L-Proline <=> (S)-1-Pyrroline-5-carboxylate. L-Proline + NADP+ <=> (S)-1-Pyrroline-5-carboxylate + NADPH + H+ (R01251, EC 1.5.1.2). Catalysed by pyrroline-5-carboxylate reductase: proC.
- ATP + Glycerol <=> ADP + sn-Glycerol 3-phosphate (R00847, EC 2.7.1.30). Catalysed by glycerol kinase: glpK (KJJ24_04580).
- Links D-Glyceraldehyde and D-Glycerate. D-Glyceraldehyde + NAD+ + H2O <=> D-Glycerate + NADH + H+ (R01752, EC 1.2.1.3). Catalysed by aldehyde dehydrogenase (NAD+): KJJ24_13775.
- Links Triacylglycerol and 1,2-Diacyl-sn-glycerol. Triacylglycerol + H2O <=> 1,2-Diacyl-sn-glycerol + Fatty acid (R02250, EC 3.1.1.3). Catalysed by triacylglycerol lipase: KJJ24_03210, KJJ24_05960.
- Phosphatidate <=> CDP-diacylglycerol. CTP + Phosphatidate <=> Diphosphate + CDP-diacylglycerol (R01799, EC 2.7.7.41). Catalysed by phosphatidate cytidylyltransferase: KJJ24_07125.
- Phosphatidate <=> 1-Acyl-sn-glycerol 3-phosphate. Phosphatidate + CoA <=> 1-Acyl-sn-glycerol 3-phosphate + Acyl-CoA (R02241, EC 2.3.1.51). Catalysed by 1-acyl-sn-glycerol-3-phosphate acyltransferase: KJJ24_13455.
- 1,2-Diacyl-sn-glycerol <=> Phosphatidate. ATP + 1,2-Diacyl-sn-glycerol <=> ADP + Phosphatidate (R02240, EC 2.7.1.107). Catalysed by diacylglycerol kinase (ATP): KJJ24_13065.
- ADP <=> ATP. ATP + NDP <=> ADP + Nucleoside triphosphate (R00331, EC 2.7.4.6). Catalysed by nucleoside-diphosphate kinase: ndk (KJJ24_12745).
- L-Glutamate 5-semialdehyde <=> L-Glutamyl 5-phosphate. L-Glutamate 5-semialdehyde + Orthophosphate + NADP+ <=> L-Glutamyl 5-phosphate + NADPH + H+ (R03313, EC 1.2.1.41). Catalysed by glutamate-5-semialdehyde dehydrogenase: KJJ24_03200.
- N-Acetyl-L-glutamate 5-semialdehyde <=> N-Acetyl-L-glutamate 5-phosphate. N-Acetyl-L-glutamate 5-semialdehyde + Orthophosphate + NADP+ <=> N-Acetyl-L-glutamate 5-phosphate + NADPH + H+ (R03443, EC 1.2.1.38). Catalysed by N-acetyl-gamma-glutamyl-phosphate reductase: argC (KJJ24_04435).
- S-Adenosylmethioninamine + Putrescine <=> Spermidine. S-Adenosylmethioninamine + Putrescine <=> 5'-Methylthioadenosine + Spermidine (R01920, EC 2.5.1.16). Catalysed by spermidine synthase: speE (KJJ24_12430).
- sn-Glycerol 3-phosphate <=> Glycerone phosphate. sn-Glycerol 3-phosphate + NAD+ <=> Glycerone phosphate + NADH + H+ (R00842, EC 1.1.1.94). Catalysed by glycerol-3-phosphate dehydrogenase (NAD(P)+): KJJ24_04285.
- sn-Glycerol 3-phosphate <=> Glycerone phosphate. sn-Glycerol 3-phosphate + NADP+ <=> Glycerone phosphate + NADPH + H+ (R00844, EC 1.1.1.94). Catalysed by glycerol-3-phosphate dehydrogenase (NAD(P)+): KJJ24_04285.
- sn-Glycerol 3-phosphate <=> Glycerone phosphate. sn-Glycerol 3-phosphate + FAD <=> Glycerone phosphate + FADH2 (R00848, EC 1.1.5.3). Catalysed by glycerol-3-phosphate dehydrogenase: KJJ24_04575.
- sn-Glycerol 3-phosphate <=> 1-Acyl-sn-glycerol 3-phosphate. Acyl phosphate + sn-Glycerol 3-phosphate <=> 1-Acyl-sn-glycerol 3-phosphate + Orthophosphate (R12241, EC 2.3.1.275). Catalysed by acyl phosphate:glycerol-3-phosphate acyltransferase: plsY (KJJ24_13880).
- D-Ribulose 5-phosphate <=> D-Xylulose 5-phosphate (R01529, EC 5.1.3.1). Catalysed by ribulose-phosphate 3-epimerase: KJJ24_03900.
- 2-Polyprenyl-6-methoxyphenol <=> 2-Polyprenyl-6-methoxy-1,4-benzoquinone. 2-Polyprenyl-6-methoxyphenol + Oxygen <=> 2-Polyprenyl-6-methoxy-1,4-benzoquinone + H2O (R08773, EC 1.14.13.-). Catalysed by 2-octaprenyl-6-methoxyphenol hydroxylase: KJJ24_05680.
- D-Fructose 1,6-bisphosphate <=> Glycerone phosphate + D-Glyceraldehyde 3-phosphate (R01068, EC 4.1.2.13). Catalysed by fructose-bisphosphate aldolase, class I: KJJ24_04925; fructose-bisphosphate aldolase, class II: fba (KJJ24_05320).
- D-Glyceraldehyde 3-phosphate <=> Glycerone phosphate (R01015, EC 5.3.1.1). Catalysed by triosephosphate isomerase (TIM): tpiA (KJJ24_05720).
- D-Glyceraldehyde 3-phosphate <=> 3-Phospho-D-glyceroyl phosphate. D-Glyceraldehyde 3-phosphate + Orthophosphate + NAD+ <=> 3-Phospho-D-glyceroyl phosphate + NADH + H+ (R01061, EC 1.2.1.12, 1.2.1.59). Catalysed by glyceraldehyde 3-phosphate dehydrogenase (phosphorylating): gap (KJJ24_07090); glyceraldehyde-3-phosphate dehydrogenase (NAD(P)+) (phosphorylating): gap (KJJ24_11755).
- D-Glyceraldehyde 3-phosphate <=> 3-Phospho-D-glyceroyl phosphate. D-Glyceraldehyde 3-phosphate + Orthophosphate + NADP+ <=> 3-Phospho-D-glyceroyl phosphate + NADPH + H+ (R01063, EC 1.2.1.59). Catalysed by glyceraldehyde-3-phosphate dehydrogenase (NAD(P)+) (phosphorylating): gap.
- D-Glyceraldehyde 3-phosphate + D-Fructose 6-phosphate <=> D-Erythrose 4-phosphate + D-Xylulose 5-phosphate. D-Fructose 6-phosphate + D-Glyceraldehyde 3-phosphate <=> D-Erythrose 4-phosphate + D-Xylulose 5-phosphate (R01067, EC 2.2.1.1). Catalysed by transketolase: tkt (KJJ24_11030).
- D-Glyceraldehyde 3-phosphate + Sedoheptulose 7-phosphate <=> D-Xylulose 5-phosphate + D-Ribose 5-phosphate. Sedoheptulose 7-phosphate + D-Glyceraldehyde 3-phosphate <=> D-Ribose 5-phosphate + D-Xylulose 5-phosphate (R01641, EC 2.2.1.1). Catalysed by transketolase: tkt.
- D-Ribose 5-phosphate <=> 5-Phospho-alpha-D-ribose 1-diphosphate. ATP + D-Ribose 5-phosphate <=> AMP + 5-Phospho-alpha-D-ribose 1-diphosphate (R01049, EC 2.7.6.1). Catalysed by ribose-phosphate pyrophosphokinase: KJJ24_07185.
- D-Ribose 5-phosphate <=> D-Ribulose 5-phosphate (R01056, EC 5.3.1.6). Catalysed by ribose 5-phosphate isomerase A: rpiA (KJJ24_14105).
- D-Glyceraldehyde 3-phosphate + Sedoheptulose 7-phosphate <=> D-Erythrose 4-phosphate + D-Fructose 6-phosphate. Sedoheptulose 7-phosphate + D-Glyceraldehyde 3-phosphate <=> D-Erythrose 4-phosphate + D-Fructose 6-phosphate (R08575, EC 2.2.1.2). Catalysed by transaldolase: KJJ24_02910, KJJ24_06185.
- D-Fructose 6-phosphate <=> D-Fructose 1,6-bisphosphate. D-Fructose 1,6-bisphosphate + H2O <=> D-Fructose 6-phosphate + Orthophosphate (R00762, EC 3.1.3.11). Catalysed by fructose-1,6-bisphosphatase II / sedoheptulose-1,7-bisphosphatase: glpX (KJJ24_03905).
- 2-Oxoadipate <=> Glutaryl-CoA. 2-Oxoadipate + CoA + NAD+ <=> Glutaryl-CoA + CO2 + NADH + H+ (R01933, EC 1.2.1.-). Catalysed by dihydrolipoyl dehydrogenase: lpdA.
- Indole <=> L-Tryptophan. L-Serine + Indole <=> L-Tryptophan + H2O (R00674, EC 4.2.1.20). Catalysed by tryptophan synthase alpha chain: KJJ24_00945; tryptophan synthase beta chain: trpB.
- S-Adenosyl-L-methionine <=> S-Adenosylmethioninamine. S-Adenosyl-L-methionine + H+ <=> S-Adenosylmethioninamine + CO2 (R00178, EC 4.1.1.50). Catalysed by S-adenosylmethionine decarboxylase: KJJ24_09475.
- L-Arginine <=> Agmatine. L-Arginine <=> Agmatine + CO2 (R00566, EC 4.1.1.19). Catalysed by arginine decarboxylase: speA (KJJ24_12740).
- Agmatine <=> Putrescine. Agmatine + H2O <=> Putrescine + Urea (R01157, EC 3.5.3.11). Catalysed by agmatinase: speB (KJJ24_12425).
- Isocitrate <=> Oxalosuccinate. Isocitrate + NADP+ <=> Oxalosuccinate + NADPH + H+ (R01899, EC 1.1.1.42). Catalysed by isocitrate dehydrogenase: KJJ24_10785.
- Oxalosuccinate <=> 2-Oxoglutarate. Oxalosuccinate <=> 2-Oxoglutarate + CO2 (R00268, EC 1.1.1.42). Catalysed by isocitrate dehydrogenase: KJJ24_10785.
- (S)-Malate <=> Oxaloacetate. (S)-Malate + Quinone <=> Oxaloacetate + Hydroquinone (R00361, EC 1.1.5.4). Catalysed by malate dehydrogenase (quinone): mqo (KJJ24_08255).
- (S)-Malate <=> Fumarate. (S)-Malate <=> Fumarate + H2O (R01082, EC 4.2.1.2). Catalysed by fumarate hydratase, class II: fumC (KJJ24_05240).
- D-Glucose 1-phosphate <=> alpha-D-Glucose 6-phosphate (R00959, EC 5.4.2.2). Catalysed by phosphoglucomutase: KJJ24_08745.
- alpha-D-Glucose 6-phosphate <=> beta-D-Glucose 6-phosphate (R02739, EC 5.3.1.9). Catalysed by glucose-6-phosphate isomerase: KJJ24_04405.
- beta-D-Glucose 6-phosphate <=> D-Glucono-1,5-lactone 6-phosphate. beta-D-Glucose 6-phosphate + NADP+ <=> D-Glucono-1,5-lactone 6-phosphate + NADPH + H+ (R02736, EC 1.1.1.363, 1.1.1.49). Catalysed by glucose-6-phosphate 1-dehydrogenase: KJJ24_07230.
- D-Glucono-1,5-lactone 6-phosphate <=> 6-Phospho-D-gluconate. D-Glucono-1,5-lactone 6-phosphate + H2O <=> 6-Phospho-D-gluconate (R02035, EC 3.1.1.31). Catalysed by 6-phosphogluconolactonase: pgl (KJJ24_03925).
- 6-Phospho-D-gluconate <=> D-Ribulose 5-phosphate. 6-Phospho-D-gluconate + NADP+ <=> D-Ribulose 5-phosphate + CO2 + NADPH + H+ (R01528, EC 1.1.1.44). Catalysed by 6-phosphogluconate dehydrogenase: gndA (KJJ24_03920).
- 6-Phospho-D-gluconate <=> D-Ribulose 5-phosphate. 6-Phospho-D-gluconate + NAD+ <=> D-Ribulose 5-phosphate + CO2 + NADH + H+ (R10221, EC 1.1.1.343). Catalysed by 6-phosphogluconate dehydrogenase: gndA.
- beta-D-Glucose 6-phosphate <=> D-Glucono-1,5-lactone 6-phosphate. beta-D-Glucose 6-phosphate + NAD+ <=> D-Glucono-1,5-lactone 6-phosphate + NADH + H+ (R10907, EC 1.1.1.363). Catalysed by glucose-6-phosphate 1-dehydrogenase: KJJ24_07230.
- alpha-D-Glucose 6-phosphate <=> beta-D-Fructose 6-phosphate (R02740, EC 5.3.1.9). Catalysed by glucose-6-phosphate isomerase: KJJ24_04405.
- alpha-D-Glucose 6-phosphate <=> D-Fructose 6-phosphate (R13199, EC 5.3.1.9). Catalysed by glucose-6-phosphate isomerase: KJJ24_04405.
- D-Glucose 1-phosphate <=> D-Glucose 6-phosphate (R08639, EC 5.4.2.2). Catalysed by phosphoglucomutase: KJJ24_08745.
- D-Glucose 6-phosphate <=> D-Glucose. ATP + D-Glucose <=> ADP + D-Glucose 6-phosphate (R00299, EC 2.7.1.2). Catalysed by glucokinase: glk (KJJ24_03250); glucokinase: KJJ24_03195.
- D-Glucono-1,5-lactone <=> D-Gluconic acid. D-Glucono-1,5-lactone + H2O <=> D-Gluconic acid (R01519, EC 3.1.1.17). Catalysed by gluconolactonase: KJJ24_01025.
- D-Glucose 6-phosphate <=> D-Fructose 6-phosphate (R00771, EC 5.3.1.9). Catalysed by glucose-6-phosphate isomerase: KJJ24_04405.
- 1D-myo-Inositol 3-phosphate <=> myo-Inositol. 1D-myo-Inositol 3-phosphate + H2O <=> myo-Inositol + Orthophosphate (R01187, EC 3.1.3.25). Catalysed by myo-inositol-1(or 4)-monophosphatase: KJJ24_04500, KJJ24_08935.
- Starch <=> D-Glucose 1-phosphate. Starch + Orthophosphate <=> Amylose + D-Glucose 1-phosphate (R02111, EC 2.4.1.1). Catalysed by glycogen phosphorylase: KJJ24_03330, KJJ24_10845; 4-alpha-glucanotransferase: malQ (KJJ24_07165).
- Starch <=> Maltose + Dextrin. Starch <=> Dextrin + Maltose (R02112, EC 3.2.1.1). Catalysed by maltose alpha-D-glucosyltransferase / alpha-amylase: treS (KJJ24_02705), KJJ24_04570.
- Maltodextrin <=> Maltose. Maltodextrin + H2O <=> Maltose (R11262, EC 3.2.1.1). Catalysed by maltose alpha-D-glucosyltransferase / alpha-amylase: treS, KJJ24_04570.
- L-Threonine <=> 2-Oxobutanoate. L-Threonine <=> 2-Oxobutanoate + Ammonia (R00996, EC 4.3.1.19). Catalysed by threonine dehydratase: ilvA.
- (3R,2'S)-Myxol 2'-alpha-L-fucoside <=> (3S,2'S)-4-Ketomyxol 2'-alpha-L-fucoside. (3R,2'S)-Myxol 2'-alpha-L-fucoside + 2 Reduced acceptor + 2 Oxygen <=> (3S,2'S)-4-Ketomyxol 2'-alpha-L-fucoside + 2 Acceptor + 3 H2O (R07557, EC 1.14.99.64). Catalysed by beta-carotene/zeaxanthin 4-ketolase: KJJ24_06580.
- Geranyl diphosphate <=> all-trans-Nonaprenyl diphosphate. Geranyl diphosphate + 7 Isopentenyl diphosphate <=> all-trans-Nonaprenyl diphosphate + 7 Diphosphate (R09250, EC 2.5.1.84). Catalysed by all-trans-nonaprenyl-diphosphate synthase: sds.
- Links 3'-Hydroxyechinenone and Phoenicoxanthin. 3'-Hydroxyechinenone + 2 Reduced acceptor + 2 Oxygen <=> Phoenicoxanthin + 2 Acceptor + 3 H2O (R07566, EC 1.14.99.64). Catalysed by beta-carotene/zeaxanthin 4-ketolase: KJJ24_06580.
- Adonixanthin <=> Astaxanthin. Adonixanthin + 2 Reduced acceptor + 2 Oxygen <=> Astaxanthin + 2 Acceptor + 3 H2O (R07573, EC 1.14.99.64). Catalysed by beta-carotene/zeaxanthin 4-ketolase: KJJ24_06580.
- 3-Hydroxyechinenone <=> Phoenicoxanthin. 3-Hydroxyechinenone + 2 Reduced acceptor + 2 Oxygen <=> Phoenicoxanthin + 2 Acceptor + 3 H2O (R07567, EC 1.14.99.63). Catalysed by beta-carotene/zeaxanthin 4-ketolase: KJJ24_06580.
- Zeaxanthin <=> Adonixanthin. Zeaxanthin + 2 Reduced acceptor + 2 Oxygen <=> Adonixanthin + 2 Acceptor + 3 H2O (R07571, EC 1.14.99.64). Catalysed by beta-carotene/zeaxanthin 4-ketolase: KJJ24_06580.
- Links beta-Cryptoxanthin and 3'-Hydroxyechinenone. beta-Cryptoxanthin + 2 Reduced acceptor + 2 Oxygen <=> 3'-Hydroxyechinenone + 2 Acceptor + 3 H2O (R07564, EC 1.14.99.63). Catalysed by beta-carotene/zeaxanthin 4-ketolase: KJJ24_06580.
- beta-Cryptoxanthin <=> 3-Hydroxyechinenone. beta-Cryptoxanthin + 2 Reduced acceptor + 2 Oxygen <=> 3-Hydroxyechinenone + 2 Acceptor + 3 H2O (R07565, EC 1.14.99.64). Catalysed by beta-carotene/zeaxanthin 4-ketolase: KJJ24_06580.
- Penicillin <=> Penicilloic acid. Penicillin + H2O <=> Penicilloic acid (R06363, EC 3.5.2.6). Catalysed by beta-lactamase class A: KJJ24_07450.
- Fe-coproporphyrin III <=> Coproporphyrin III. Fe-coproporphyrin III + 2 H+ <=> Coproporphyrin III + Fe2+ (R11329, EC 4.99.1.9). Catalysed by protoporphyrin/coproporphyrin ferrochelatase: hemH.
- Aminofructose 6-phosphate <=> Iminoerythrose 4-phosphate. Aminofructose 6-phosphate + D-Ribose 5-phosphate <=> Iminoerythrose 4-phosphate + Sedoheptulose 7-phosphate (R06590, EC 2.2.1.1). Catalysed by transketolase: tkt.
- AMP <=> ADP. ATP + AMP <=> 2 ADP (R00127, EC 2.7.4.3). Catalysed by adenylate kinase: KJJ24_09285.
- IMP <=> 1-(5'-Phosphoribosyl)-5-formamido-4-imidazolecarboxamide. IMP + H2O <=> 1-(5'-Phosphoribosyl)-5-formamido-4-imidazolecarboxamide (R01127, EC 3.5.4.10). Catalysed by phosphoribosylaminoimidazolecarboxamide formyltransferase / IMP cyclohydrolase: purH (KJJ24_10435).
- IMP <=> Xanthosine 5'-phosphate. IMP + NAD+ + H2O <=> Xanthosine 5'-phosphate + NADH + H+ (R01130, EC 1.1.1.205). Catalysed by IMP dehydrogenase: KJJ24_07415.
- Xanthosine 5'-phosphate <=> Xanthosine. Xanthosine 5'-phosphate + H2O <=> Xanthosine + Orthophosphate (R02719, EC 3.1.3.5). Catalysed by 5'/3'-nucleotidase: surE (KJJ24_00080).
- L-Asparagine <=> L-Aspartate. L-Asparagine + H2O <=> L-Aspartate + Ammonia (R00485, EC 3.5.1.1). Catalysed by L-asparaginase: KJJ24_06180.
- Sulfate <=> Adenylyl sulfate. ATP + Sulfate <=> Diphosphate + Adenylyl sulfate (R00529, EC 2.7.7.4). Catalysed by sulfate adenylyltransferase: sat (KJJ24_10115).
- L-Asparagine <=> L-Aspartate. ATP + L-Aspartate + L-Glutamine + H2O <=> AMP + Diphosphate + L-Asparagine + L-Glutamate (R00578, EC 6.3.5.4). Catalysed by asparagine synthase (glutamine-hydrolysing): asnB (KJJ24_01195), KJJ24_06370.
- Ethanol <=> Acetaldehyde. Ethanol + NADP+ <=> Acetaldehyde + NADPH + H+ (R00746, EC 1.1.1.2). Catalysed by alcohol/geraniol dehydrogenase (NADP+): KJJ24_01475.
- 5-Phosphoribosylamine <=> 5-Phospho-alpha-D-ribose 1-diphosphate. 5-Phosphoribosylamine + Diphosphate + L-Glutamate <=> L-Glutamine + 5-Phospho-alpha-D-ribose 1-diphosphate + H2O (R01072, EC 2.4.2.14). Catalysed by amidophosphoribosyltransferase: KJJ24_11595.
- L-Leucine <=> 4-Methyl-2-oxopentanoate. L-Leucine + 2-Oxoglutarate <=> 4-Methyl-2-oxopentanoate + L-Glutamate (R01090, EC 2.6.1.42). Catalysed by branched-chain amino acid aminotransferase: KJJ24_04310.
- beta-D-Glucose <=> beta-D-Glucose 6-phosphate. ATP + beta-D-Glucose <=> ADP + beta-D-Glucose 6-phosphate (R01600, EC 2.7.1.2). Catalysed by glucokinase: glk; glucokinase: KJJ24_03195.
- alpha-D-Glucose <=> alpha-D-Glucose 6-phosphate. ATP + alpha-D-Glucose <=> ADP + alpha-D-Glucose 6-phosphate (R01786, EC 2.7.1.2). Catalysed by glucokinase: glk; glucokinase: KJJ24_03195.
- N-Acetylornithine <=> N-Acetyl-L-glutamate 5-semialdehyde. N-Acetylornithine + 2-Oxoglutarate <=> N-Acetyl-L-glutamate 5-semialdehyde + L-Glutamate (R02283, EC 2.6.1.11). Catalysed by acetylornithine/N-succinyldiaminopimelate aminotransferase: KJJ24_07955.
- Prunasin <=> Mandelonitrile. Prunasin + H2O <=> Mandelonitrile + D-Glucose (R02558, EC 3.2.1.21). Catalysed by beta-glucosidase: KJJ24_05945, KJJ24_09055.
- Prunasin <=> Amygdalin. Prunasin + D-Glucose <=> Amygdalin + H2O (R02985, EC 3.2.1.21). Catalysed by beta-glucosidase: KJJ24_05945, KJJ24_09055.
- 5-Phosphoribosylamine <=> 5'-Phosphoribosylglycinamide. ATP + 5-Phosphoribosylamine + Glycine <=> ADP + Orthophosphate + 5'-Phosphoribosylglycinamide (R04144, EC 6.3.4.13). Catalysed by phosphoribosylamine---glycine ligase: purD (KJJ24_14660).
- 5'-Phosphoribosylglycinamide <=> 5'-Phosphoribosyl-N-formylglycinamide. 10-Formyltetrahydrofolate + 5'-Phosphoribosylglycinamide <=> Tetrahydrofolate + 5'-Phosphoribosyl-N-formylglycinamide (R04325, EC 2.1.2.2). Catalysed by phosphoribosylglycinamide formyltransferase 1: KJJ24_04430.
- 5'-Phosphoribosyl-N-formylglycinamide <=> 2-(Formamido)-N1-(5'-phosphoribosyl)acetamidine. ATP + 5'-Phosphoribosyl-N-formylglycinamide + L-Glutamine + H2O <=> ADP + Orthophosphate + 2-(Formamido)-N1-(5'-phosphoribosyl)acetamidine + L-Glutamate (R04463, EC 6.3.5.3). Catalysed by phosphoribosylformylglycinamidine synthase subunit PurS: purS (KJJ24_03975); phosphoribosylformylglycinamidine synthase subunit PurQ / glutaminase: purQ; phosphoribosylformylglycinamidine synthase subunit PurL: purL (KJJ24_11600).
- 2-(Formamido)-N1-(5'-phosphoribosyl)acetamidine <=> Aminoimidazole ribotide. ATP + 2-(Formamido)-N1-(5'-phosphoribosyl)acetamidine <=> ADP + Orthophosphate + Aminoimidazole ribotide (R04208, EC 6.3.3.1). Catalysed by phosphoribosylformylglycinamidine cyclo-ligase: purM (KJJ24_09585).
- Aminoimidazole ribotide <=> 5-Carboxyamino-1-(5-phospho-D-ribosyl)imidazole. ATP + Aminoimidazole ribotide + HCO3- <=> ADP + Orthophosphate + 5-Carboxyamino-1-(5-phospho-D-ribosyl)imidazole (R07404, EC 6.3.4.18). Catalysed by 5-(carboxyamino)imidazole ribonucleotide synthase: KJJ24_04875.
- 5-Carboxyamino-1-(5-phospho-D-ribosyl)imidazole <=> 1-(5-Phospho-D-ribosyl)-5-amino-4-imidazolecarboxylate (R07405, EC 5.4.99.18). Catalysed by 5-(carboxyamino)imidazole ribonucleotide mutase: purE (KJJ24_13190).
- 1-(5-Phospho-D-ribosyl)-5-amino-4-imidazolecarboxylate <=> 1-(5'-Phosphoribosyl)-5-amino-4-(N-succinocarboxamide)-imidazole. ATP + 1-(5-Phospho-D-ribosyl)-5-amino-4-imidazolecarboxylate + L-Aspartate <=> ADP + Orthophosphate + 1-(5'-Phosphoribosyl)-5-amino-4-(N-succinocarboxamide)-imidazole (R04591, EC 6.3.2.6). Catalysed by phosphoribosylaminoimidazole-succinocarboxamide synthase: KJJ24_14670.
- 1-(5'-Phosphoribosyl)-5-amino-4-(N-succinocarboxamide)-imidazole <=> 1-(5'-Phosphoribosyl)-5-amino-4-imidazolecarboxamide. 1-(5'-Phosphoribosyl)-5-amino-4-(N-succinocarboxamide)-imidazole <=> Fumarate + 1-(5'-Phosphoribosyl)-5-amino-4-imidazolecarboxamide (R04559, EC 4.3.2.2). Catalysed by adenylosuccinate lyase: KJJ24_14230.
- 1-(5'-Phosphoribosyl)-5-amino-4-imidazolecarboxamide <=> 1-(5'-Phosphoribosyl)-5-formamido-4-imidazolecarboxamide. 10-Formyltetrahydrofolate + 1-(5'-Phosphoribosyl)-5-amino-4-imidazolecarboxamide <=> Tetrahydrofolate + 1-(5'-Phosphoribosyl)-5-formamido-4-imidazolecarboxamide (R04560, EC 2.1.2.3). Catalysed by phosphoribosylaminoimidazolecarboxamide formyltransferase / IMP cyclohydrolase: purH.
- 5'-Phosphoribosylglycinamide <=> 5'-Phosphoribosyl-N-formylglycinamide. Formate + ATP + 5'-Phosphoribosylglycinamide <=> ADP + Orthophosphate + 5'-Phosphoribosyl-N-formylglycinamide (R06974, EC 6.3.1.21). Catalysed by phosphoribosylglycinamide formyltransferase 2: purT (KJJ24_11995).
- Chlorophyllide <=> Protochlorophyllide. Chlorophyllide + NADP+ <=> Protochlorophyllide + NADPH + H+ (R03845, EC 1.3.1.33). Catalysed by protochlorophyllide reductase: KJJ24_02445, KJJ24_12490.
- Chlorophyllide <=> Protochlorophyllide. Chlorophyllide + Oxidized ferredoxin + 2 ADP + 2 Orthophosphate <=> Protochlorophyllide + Reduced ferredoxin + 2 ATP + 2 H2O (R06282, EC 1.3.7.7). Catalysed by light-independent protochlorophyllide reductase subunit L: bchL (KJJ24_02425); light-independent protochlorophyllide reductase subunit N: KJJ24_02410; light-independent protochlorophyllide reductase subunit B: KJJ24_02415.
- Chlorophyllide <=> Chlorophyll a. Chlorophyllide + Phytyl diphosphate <=> Chlorophyll a + Diphosphate (R06284, EC 2.5.1.62). Catalysed by chlorophyll/bacteriochlorophyll a synthase: chlG (KJJ24_08130).
- Chlorophyllide b <=> Chlorophyll b. Chlorophyllide b + Phytyl diphosphate <=> Chlorophyll b + Diphosphate (R09067, EC 2.5.1.62). Catalysed by chlorophyll/bacteriochlorophyll a synthase: chlG.
- Bacteriochlorophyllide a <=> Geranylgeranyl bacteriochlorophyllide a. Geranylgeranyl diphosphate + Bacteriochlorophyllide a <=> Geranylgeranyl bacteriochlorophyllide a + Diphosphate (R11514, EC 2.5.1.133). Catalysed by chlorophyll/bacteriochlorophyll a synthase: chlG.
- Divinyl chlorophyllide a <=> Divinylprotochlorophyllide. Divinyl chlorophyllide a + NADP+ <=> Divinylprotochlorophyllide + NADPH + H+ (R06286, EC 1.3.1.33). Catalysed by protochlorophyllide reductase: KJJ24_02445, KJJ24_12490.
- Bacteriochlorophyll a <=> Geranylgeranyl bacteriochlorophyllide a. Bacteriochlorophyll a + 3 NADP+ <=> Geranylgeranyl bacteriochlorophyllide a + 3 NADPH + 3 H+ (R11226, EC 1.3.1.111). Catalysed by geranylgeranyl diphosphate/geranylgeranyl-bacteriochlorophyllide a reductase: chlP.
- D-Fructose <=> D-Fructose 6-phosphate. ATP + D-Fructose <=> ADP + D-Fructose 6-phosphate (R00760, EC 2.7.1.4). Catalysed by fructokinase: KJJ24_11165.
- UDP-glucose <=> Sucrose 6'-phosphate. UDP-glucose + D-Fructose 6-phosphate <=> UDP + Sucrose 6'-phosphate (R00766, EC 2.4.1.14). Catalysed by sucrose-phosphate synthase: KJJ24_11985.
- UDP-glucose <=> alpha,alpha'-Trehalose 6-phosphate. UDP-glucose + alpha-D-Glucose 6-phosphate <=> UDP + alpha,alpha'-Trehalose 6-phosphate (R02737, EC 2.4.1.15). Catalysed by trehalose 6-phosphate synthase: KJJ24_02695.
- alpha,alpha'-Trehalose 6-phosphate <=> alpha,alpha-Trehalose. alpha,alpha'-Trehalose 6-phosphate + H2O <=> alpha,alpha-Trehalose + Orthophosphate (R02778, EC 3.1.3.12). Catalysed by trehalose 6-phosphate phosphatase: otsB (KJJ24_02710).
- Links UDP-glucose and UDP-6-sulfoquinovose. UDP-glucose + Sulfite <=> UDP-6-sulfoquinovose + H2O (R05775, EC 3.13.1.1). Catalysed by UDP-sulfoquinovose synthase: KJJ24_11880.
- Prephytoene diphosphate <=> all-trans-Phytoene + Diphosphate (R07270, EC 2.5.1.32). Catalysed by 15-cis-phytoene synthase: KJJ24_13365.
- Enzyme N6-(dihydrolipoyl)lysine + NAD+ <=> Enzyme N6-(lipoyl)lysine + NADH + H+ (R07618, EC 1.8.1.4). Catalysed by dihydrolipoyl dehydrogenase: lpdA.

Other genes on the map:
- plsX (KJJ24_13470): (GenBank) phosphate acyltransferase PlsX [K03621; EC 2.3.1.274]

This pathway is Biosynthesis of secondary metabolites - Synechococcus sp. LA31.
KEGG pathway synl01110

Modules complete in this genome:
- Lysine biosynthesis, DAP aminotransferase pathway, aspartate => lysine (M00527)
- Valine/isoleucine biosynthesis, pyruvate => valine / 2-oxobutanoate => isoleucine (M00019)
- Cysteine biosynthesis, serine => cysteine (M00021)
- Threonine biosynthesis, aspartate => homoserine => threonine (M00018)
- Heme biosynthesis, plants and bacteria, glutamate => heme (M00121)
- Lycopene biosynthesis, geranylgeranyl-PP => lycopene (M00097)
- Leucine biosynthesis, 2-oxoisovalerate => 2-oxoisocaproate (M00432)
- dTDP-L-Rha biosynthesis, Glc-1P => dTDP-L-Rha (M00793)
- Zeaxanthin biosynthesis, lycopene => beta-carotene => zeaxanthin (M01045)
